One subsystem of KBase model GCF_000024365.1, a genome-scale metabolic model of Nakamurella multipartita DSM 44233: 39 reactions and 32 genes.
The model file names no subsystems; reactions are grouped by the subsystem or pathway that their identifiers have in BiGG, VMH, KEGG or MetaCyc, so a group may be only a fragment of its pathway.

- ATP + CMP + H+ <=> ADP + CDP in the cytosol. ATP:CMP phosphotransferase (EC 2.7.4.14, 2.7.4.25), encoded by NAMU_RS20065.
- ATP + CDP <=> ADP + CTP in the cytosol. ATP:CDP phosphotransferase (EC 2.7.4.6), encoded by NAMU_RS07490.
- ATP + NH3 + UTP <=> ADP + Phosphate + CTP + 2 H+ in the cytosol. UTP:ammonia ligase(ADP-forming) (EC 6.3.4.2), encoded by NAMU_RS20120.
- H2O + CTP + H+ => NH3 + UTP in the cytosol. CTP aminohydrolase (EC 3.5.4.13), encoded by NAMU_RS26105.
- H2O + ATP + L-Glutamine + UTP => ADP + Phosphate + L-Glutamate + CTP + 2 H+ in the cytosol. UTP:L-glutamine amido-ligase (ADP-forming) (EC 6.3.4.2), encoded by NAMU_RS20120.
- CTP + trdrd => H2O + dCTP + trdox in the cytosol. 2'-Deoxyuridine 5'-triphosphate:oxydized-thioredoxin 2'-oxidoreductase (EC 1.17.4.2), no gene assigned.
- ATP + dCDP <=> ADP + dCTP in the cytosol. ATP:dCDP phosphotransferase (EC 2.7.4.6), encoded by NAMU_RS07490.
- H2O + H+ + dCTP => NH3 + dUTP in the cytosol. dCTP aminohydrolase (EC 3.5.4.13), encoded by NAMU_RS26105.
- ATP + dUDP <=> ADP + dUTP in the cytosol. ATP:dUDP phosphotransferase (EC 2.7.4.6), encoded by NAMU_RS07490.
- NADPH + H+ + trdox <=> NADP + trdrd in the cytosol. NADPH:oxidized-thioredoxin oxidoreductase (EC 1.6.4.5, 1.8.1.9), encoded by NAMU_RS17715 and NAMU_RS18920 and NAMU_RS26785 and NAMU_RS02635 and NAMU_RS22715 and NAMU_RS02140 and NAMU_RS08585.
- ATP + UDP <=> ADP + UTP in the cytosol. ATP:UDP phosphotransferase (EC 2.7.4.6), encoded by NAMU_RS07490.
- ATP + H+ + dCMP <=> ADP + dCDP in the cytosol. ATP:dCMP phosphotransferase (EC 2.7.4.14, 2.7.4.25), encoded by NAMU_RS20065.
- H2O + dCMP => Phosphate + Deoxycytidine in the cytosol. 2'-Deoxycytidine 5'-monophosphate phosphohydrolase (EC 3.1.3.-, 3.1.3.5), encoded by NAMU_RS17590.
- H2O + H+ + Deoxycytidine => NH3 + Deoxyuridine in the cytosol. Deoxycytidine aminohydrolase (EC 3.5.4.14, 3.5.4.5), encoded by NAMU_RS06575.
- ATP + Deoxyuridine <=> ADP + H+ + dUMP in the cytosol. ATP:deoxyuridine 5'-phosphotransferase (EC 2.7.1.21), encoded by NAMU_RS14460.
- H2O + dUMP => Phosphate + Deoxyuridine in the cytosol. 2'-Deoxyuridine 5'-monophosphate phosphohydrolase (EC 3.1.3.5), encoded by NAMU_RS17590.
- Phosphate + Deoxyuridine <=> Uracil + deoxyribose-1-phosphate in the cytosol. deoxyuridine:orthophosphate 2-deoxy-D-ribosyltransferase (EC 2.4.2.1, 2.4.2.23, 2.4.2.3), encoded by NAMU_RS06760.
- Uracil + ribose-5-phosphate => H2O + Pseudouridine 5'-phosphate in the cytosol. uracil hydro-lyase (adding D-ribose 5-phosphate;pseudouridine-5'-phosphate-forming) (EC 3.2.-.-, 4.2.1.70), encoded by (NAMU_RS11000 and NAMU_RS05860) or (NAMU_RS20070 and NAMU_RS15780).
- Uracil + PRPP => PPi + H+ + UMP in the cytosol. UMP:diphosphate phospho-alpha-D-ribosyltransferase (EC 2.4.2.9), encoded by NAMU_RS21240 and NAMU_RS06745.
- H2O + UMP => Phosphate + Uridine in the cytosol. Uridine 5'-monophosphate phosphohydrolase (EC 3.1.3.5), encoded by NAMU_RS17590.
- ATP + H+ + UMP => ADP + UDP in the cytosol. ATP:UMP phosphotransferase (EC 2.7.4.14, 2.7.4.22, 2.7.4.4), no gene assigned.
- Phosphate + Thymidine <=> Thymine + deoxyribose-1-phosphate in the cytosol. thymidine:phosphate deoxy-alpha-D-ribosyltransferase (EC 2.4.2.2, 2.4.2.4), encoded by NAMU_RS06585.
- 5-10-Methylenetetrahydrofolate + dUMP => dTMP + Dihydrofolate in the cytosol. 5,10-Methylenetetrahydrofolate:dUMP C-methyltransferase (EC 2.1.1.45), encoded by NAMU_RS13885.
- H2O + dTMP => Phosphate + Thymidine in the cytosol. Thymidylate 5'-phosphohydrolase (EC 3.1.3.35, 3.1.3.5), encoded by NAMU_RS17590.
- ATP + Thymidine <=> ADP + H+ + dTMP in the cytosol. ATP:thymidine 5'-phosphotransferase (EC 2.7.1.21), encoded by NAMU_RS14460.
- ATP + H+ + dTMP <=> ADP + dTDP in the cytosol. ATP:dTMP phosphotransferase (EC 2.7.4.12, 2.7.4.13, 2.7.4.9), encoded by NAMU_RS03680 and NAMU_RS21095.
- ATP + dTDP <=> ADP + TTP in the cytosol. ATP:dTDP phosphotransferase (EC 2.7.4.6), encoded by NAMU_RS07490.
- H2O + H+ + Cytosine => NH3 + Uracil in the cytosol. Cytosine aminohydrolase (EC 3.5.4.1), encoded by NAMU_RS07165.
- PRPP + Orotate => PPi + H+ + Orotidylic acid in the cytosol. Orotidine-5'-phosphate:diphosphate phospho-alpha-D-ribosyl-transferase (EC 2.4.2.10), encoded by NAMU_RS25580.
- H+ + Orotidylic acid => CO2 + UMP in the cytosol. orotidine-5'-phosphate carboxy-lyase (UMP-forming) (EC 4.1.1.23), encoded by NAMU_RS21200.
- H2O + S-Dihydroorotate <=> H+ + N-Carbamoyl-L-aspartate in the cytosol. (S)-Dihydroorotate amidohydrolase (EC 3.5.2.3), encoded by NAMU_RS21230.
- H2O + 2',3'-Cyclic CMP => H+ + 3'-CMP in the cytosol. 2',3'-Cyclic CMP 3'-nucleotidohydrolase (EC 3.1.4.16), encoded by NAMU_RS17590.
- H2O + CMP => Phosphate + Cytidine in the cytosol. Cytidine-5'-monophosphate phosphohydrolase (EC 3.1.3.5, 3.1.3.91), encoded by NAMU_RS17590.
- ITP + Cytidine <=> CMP + H+ + IDP in the cytosol. ITP:cytidine 5'-phosphotransferase (EC 2.7.1.48), encoded by NAMU_RS20065.
- H2O + H+ + Cytidine => NH3 + Uridine in the cytosol. Cytidine aminohydrolase (EC 3.5.4.5), encoded by NAMU_RS06575.
- H2O + 2',3'-Cyclic UMP => H+ + 3'-UMP in the cytosol. 2',3'-Cyclic UMP 3'-nucleotidohydrolase (EC 3.1.4.16), encoded by NAMU_RS17590.
- H2O + H+ + 5-Methylcytosine => NH3 + Thymine in the cytosol. 5-Methylcytosine aminohydrolase (EC 3.5.4.1), encoded by NAMU_RS07165.
- H2O + 2 ATP + L-Glutamine + H2CO3 => 2 ADP + Phosphate + L-Glutamate + 2 H+ + Carbamoylphosphate in the cytosol. hydrogen-carbonate:L-glutamine amido-ligase (ADP-forming, carbamate-phosphorylating) (EC 6.3.5.5), encoded by NAMU_RS21220 and NAMU_RS21215.
- L-Aspartate + Carbamoylphosphate => Phosphate + H+ + N-Carbamoyl-L-aspartate in the cytosol. Carbamoyl-phosphate:L-aspartate carbamoyltransferase (EC 2.1.3.2), encoded by NAMU_RS21235.

Genes: NAMU_RS20065, NAMU_RS07490, NAMU_RS17590, NAMU_RS21200, NAMU_RS07165, NAMU_RS25580, NAMU_RS21230, NAMU_RS06585, NAMU_RS14460, NAMU_RS11000, NAMU_RS05860, NAMU_RS20070, NAMU_RS15780, NAMU_RS21240, NAMU_RS06745, NAMU_RS20120, NAMU_RS21235, NAMU_RS26105, NAMU_RS21220, NAMU_RS21215, NAMU_RS06575, NAMU_RS06760, NAMU_RS03680, NAMU_RS21095, NAMU_RS17715, NAMU_RS18920, NAMU_RS26785, NAMU_RS02635, NAMU_RS22715, NAMU_RS02140, NAMU_RS08585, NAMU_RS13885

Subsystem: Pyrimidine metabolism